Propanoate metabolism in Moraxella bovoculi 237
Subsystem of AGORA2 Moraxella bovoculi 237, a genome-scale metabolic model of Moraxella bovoculi 237, version 2.01. It holds 7 reactions and 9 genes.
Reactions are grouped by the subsystem they have in other AGORA2 strains.

1. Acetoacetyl Coenzyme A:Acetate Coa-Transferase, EC 6.2.1.16
   Acetoacetate + ATP + Coenzyme A => Acetoacetyl-CoA + AMP + Diphosphate  (cytoplasm)
   Genes: MBO_RS03610 or (unknown gene and (MBO_RS03610 or MBO_RS05855 or MBO_RS05850))

2. 2-Methylcitrate Synthase, EC 2.3.3.5
   Water + Oxaloacetate + Propanoyl-CoA => 2-methylcitrate(3-) + Coenzyme A + proton  (cytoplasm)
   Genes: MBO_RS05730

3. 2-methylcitrate dehydratase, EC 4.2.1.79
   2-methylcitrate(3-) => (Z)-but-2-ene-1,2,3-tricarboxylate + Water  (cytoplasm)
   Genes: MBO_RS05720

4. 2-Methylisocitrate Dehydratase, EC 4.2.1.99
   (Z)-but-2-ene-1,2,3-tricarboxylate + Water <=> (2S,3R)-3-hydroxybutane-1,2,3-tricarboxylate  (cytoplasm)
   Genes: MBO_RS07990

5. methylisocitrate lyase, EC 4.1.3.30
   (2S,3R)-3-hydroxybutane-1,2,3-tricarboxylate <=> Pyruvate + Succinate  (cytoplasm)
   Genes: MBO_RS05735

6. Phosphate acetyltransferase, EC 2.3.1.8
   hydrogenphosphate + Propanoyl-CoA => Coenzyme A + Propanoyl phosphate  (cytoplasm)
   Genes: MBO_RS08285

7. Propionate kinase, EC 2.7.2.1
   ADP + Propanoyl phosphate <=> ATP + Propionate  (cytoplasm)
   Genes: MBO_RS08290